One subsystem of Gut microbiome atlas model msp_0105, a genome-scale metabolic model of Ruminococcus sp. CAG:177 (metagenomic species pangenome msp_0105): 15 reactions.
The model file names no subsystems; reactions are grouped by the subsystem or pathway that their identifiers have in BiGG, VMH, KEGG or MetaCyc, so a group may be only a fragment of its pathway.

1. UDPglucose 4-epimerase, EC 5.1.3.2
   UDP-glucose <-> UDP-galactose  (cytosol)

2. Galactosylglycerol galactohydrolase, EC 3.2.1.22
   H2O + Galactosylglycerol -> Glycerol + Galactose  (cytosol)

3. ATP:D-galactose 1-phosphotransferase, EC 2.7.1.6
   ATP + Galactose -> ADP + D-Galactose 1-phosphate  (cytosol)

4. 1-alpha-D-Galactosyl-myo-inositol galactohydrolase, EC 3.2.1.22
   H2O + Galactinol -> Galactose + L-Inositol  (cytosol)

5. Epimelibiose galactohydrolase, EC 3.2.1.22
   H2O + Epimelibiose -> Galactose + D-Mannose  (cytosol)

6. Melibiitol galactohydrolase, EC 3.2.1.22
   H2O + Melibiitol -> Galactose + Sorbitol  (cytosol)

7. ATP:D-tagatose-6-phosphate 1-phosphotransferase, EC 2.7.1.11, 2.7.1.144, 2.7.1.145, 2.7.1.56
   ATP + D-Tagatose 6-phosphate -> ADP + D-Tagatose 1,6-biphosphate  (cytosol)

8. ITP:D-Tagatose 6-phosphate 1-phosphotransferase, EC 2.7.1.11
   ITP + D-Tagatose 6-phosphate <-> IDP + D-Tagatose 1,6-biphosphate  (cytosol)

9. CTP:D-Tagatose 6-phosphate 1-phosphotransferase, EC 2.7.1.11
   CTP + D-Tagatose 6-phosphate -> CDP + D-Tagatose 1,6-biphosphate  (cytosol)

10. UTP:D-Tagatose 6-phosphate 1-phosphotransferase, EC 2.7.1.11
   UTP + D-Tagatose 6-phosphate -> UDP + D-Tagatose 1,6-biphosphate  (cytosol)

11. a-galactosidase (stachyose), EC 3.2.1.22
   H2O + Stachyose -> Galactose + Melitose  (cytosol)

12. Raffinose galactohydrolase, EC 3.2.1.22
   H2O + Melitose -> Sucrose + Galactose  (cytosol)

13. alpha-D-Glucoside glucohydrolase, EC 3.2.1.20, 3.2.1.26, 3.2.1.48
   H2O + Sucrose -> D-Glucose + D-Fructose  (cytosol)

14. rxn03838, EC 3.2.1.22
   H2O + Manninotriose -> Galactose + Melibiose  (cytosol)

15. alpha-D-Glucoside glucohydrolase, EC 3.2.1.20, 3.2.1.22
   H2O + Melibiose -> D-Glucose + Galactose  (cytosol)

Subsystem: Galactose metabolism